Path2Models BMID000000140666: Caprolactam degradation
Organism: Kribbella flavida (strain DSM 17836 / JCM 10339 / NBRC 14399)
5 reactions and 8 genes.
The model assigns no subsystems; reactions are grouped by the KEGG pathway of their KEGG reaction, so a group may be only a fragment of its pathway. Arrows are two-way because the pipeline did not curate directions.

1. (S)-3-hydroxyacyl-CoA:NAD+ oxidoreductase (MNXR60328_i), EC 1.1.1.157, 1.1.1.35
   H(+) + NADH(2-) + 3-oxoadipyl-CoA(5-) <=> 3-hydroxyadipyl-CoA + NAD(+)  (intracellular)
   Genes: Kfla_5009 or Kfla_3678 or MetaCyc_GI0F_3715_MONOMER or MetaCyc_GI0F_3773_MONOMER or MetaCyc_GI0F_5052_MONOMER

2. (3S)-3-hydroxyacyl-CoA hydro-lyase (MNXR60329_i), EC 4.2.1.17
   H2O + 2,3-didehydroadipoyl-CoA <=> 3-hydroxyadipyl-CoA  (intracellular)
   Genes: Kfla_3678

3. 6-oxohexanoate:NADP oxidoreductase (MNXR6968_i), EC 1.2.1.4, 1.2.1.63
   H2O + NADP(+) + 6-oxohexanoate <=> 2 H(+) + adipate(2-) + NADPH  (intracellular)
   Genes: Kfla_6632

4. epsilon-Caprolactone lactonohydrolase (MNXR15422_i), EC 3.1.1.-, 3.1.1.17
   H2O + hexano-6-lactone <=> H(+) + 6-hydroxyhexanoate  (intracellular)
   Genes: Kfla_1402

5. Cyclohexanone,NADPH:oxygen oxidoreductase (6-hydroxylating 1,2-lactonizing) (MNXR7505_i), EC 1.14.13.16, 1.14.13.22
   H2O + hexano-6-lactone + NADP(+) <=> H(+) + dioxygen + NADPH + cyclohexanone  (intracellular)
   Genes: MetaCyc_GI0F_1781_MONOMER